One subsystem of AGORA2 Salmonella enterica subsp enterica serovar Enteritidis str 33944, a genome-scale metabolic model of Salmonella enterica subsp enterica serovar Enteritidis str 33944, version 2.01: 13 reactions and 24 genes.

reaction | equation | compartment | EC | gene rule | PMID
Alanyl Aminopeptidase (Cys-Gly) | L-cysteinylglycine + H2O → L-cysteine + Glycine | cytosol | 3.4.11.1, 3.4.11.2, 3.4.11.23, 3.4.13.-, 3.4.13.18 | (WP_001018214.1 or SEEE3944_RS34040) or SEEE3944_RS31080 or SEEE3944_RS32450 or SEEE3944_RS26980 or SEEE3944_RS29215 or (SEEE3944_RS46505 or WP_000133534.1) or (SEEE3944_RS29215 or SEEE3944_RS33625) | -
Gamma-Glutamylcysteine Synthetase | ATP + L-cysteine + L-glutamate → ADP + gamma-L-Glutamyl-L-cysteine + H+ + phosphate | cytosol | 6.3.2.2 | WP_001196907.1 or SEEE3944_RS46390 or WP_000611821.1 | -
Glutathione Synthetase | ATP + gamma-L-Glutamyl-L-cysteine + Glycine → ADP + Reduced glutathione + H+ + phosphate | cytosol | 6.3.2.3 | SEEE3944_RS36250 or WP_000593248.1 | -
Glutathione: 15-HPETE oxidoreductase | 15(S)-HPETE(1-) + 2 Reduced glutathione ⇌ Oxidized glutathione + H2O + (15S)-15-Hydroxy-5,8,11-cis-13-trans-eicosatetraenoate | cytosol | - | SEEE3944_RS46760 or WP_001181567.1 | -
glutathione disulfide reductase | 2 Reduced glutathione + NADP+ ⇌ Oxidized glutathione + H+ + NADPH | cytosol | 1.8.1.7 | SEEE3944_RS45295 | -
Glutathione Peroxidase | 2 Reduced glutathione + Hydrogen peroxide → Oxidized glutathione + 2 H2O | cytosol | 1.11.1.9 | (SEEE3944_RS46760 or WP_001181567.1) or (WP_001181567.1 or SEEE3944_RS46760) | -
Glutathione:poly(4-glutamyl-cysteinyl)glycine 4-glutamylcysteinyltransferase | (gamma-Glutamylcysteine)n-glycine + Reduced glutathione ⇌ [Glu(-Cys)]n+1-Gly + Glycine | cytosol | - | WP_000805107.1 | -
(5-L-Glutamyl)-L-Amino-Acid 5-Glutamyltransferase (Cyclizing) | gamma-L-Glutamyl-L-cysteine → 5-oxoprolinate + L-cysteine | cytosol | 2.3.2.4 | WP_001219167.1 | -
5-Oxoproline Amidohydrolase (ATP-Hydrolysing) (Ir) | 5-oxoprolinate + ATP + 2 H2O → ADP + L-glutamate + H+ + phosphate | cytosol | 3.5.2.9 | SEEE3944_RS36165 or WP_000105553.1 | -
(5-Glutamyl)-peptide:amino-acid 5-glutamyltransferase | L-3-Cyanoalanine + L-glutamate + H+ ⇌ gamma-Glutamyl-beta-cyanoalanine + H2O | cytosol | 2.3.2.2 | SEEE3944_RS45070 | -
(5-Glutamyl)-peptide:amino-acid 5-glutamyltransferase | L-3-Cyanoalanine + L-glutamate + 2 H+ → gamma-Glutamyl-3-aminopropiononitrile + CO2 + H2O | cytosol | 2.3.2.2 | SEEE3944_RS45070 | -
Gamma-glutamyltransferase | L-cysteinylglycine + L-glutamate → Reduced glutathione + H2O | cytosol | 2.3.2.2 | SEEE3944_RS45070 | -
trypanothione:hydroperoxide oxidoreductase | N1,N8-Bis(glutathionyl)spermidine + Hydroperoxide ⇌ H2O + ROH + Trypanothione disulfide | cytosol | - | WP_000152297.1 or WP_001068686.1 | -

Subsystem: Glutathione metabolism